One subsystem of AGORA2 Bifidobacterium sp MSTE12, a genome-scale metabolic model of Bifidobacterium sp MSTE12, version 2.01: 4 reactions and 3 genes.

reaction | equation | compartment | EC | gene rule | PMID
Adenine Phosphoribosyltransferase | Adenine + 5-Phospho-alpha-D-ribose 1-diphosphate -> AMP + Diphosphate | cytosol | 2.4.2.7, 2.4.2.8 | HMPREF1494_RS07915 | -
Guanine Phosphoribosyltransferase | Guanine + 5-Phospho-alpha-D-ribose 1-diphosphate -> GMP + Diphosphate | cytosol | 2.4.2.22, 2.4.2.7, 2.4.2.8 | HMPREF1494_RS01890 | -
Hypoxanthine Phosphoribosyltransferase (Hypoxanthine) | Hypoxanthine + 5-Phospho-alpha-D-ribose 1-diphosphate -> IMP + Diphosphate | cytosol | 2.4.2.8 | HMPREF1494_RS01890 | -
uracil phosphoribosyltransferase | 5-Phospho-alpha-D-ribose 1-diphosphate + uracil -> Diphosphate + UMP | cytosol | 2.4.2.9 | HMPREF1494_RS08395 and unknown gene | -

Subsystem: Nucleotide salvage pathway